L-threonine degradation III (to methylglyoxal) in an organism or community that the file does not name
Subsystem of akk_GCF_000020225.1 (Zhangjyfree/fast-mic-manuscript), a genome-scale metabolic model of an organism or community that the file does not name. It holds 5 reactions and 3 genes.

1. L-Threonine:NAD+ oxidoreductase, EC 1.1.1.103
   NAD + L-Threonine => H+ + NADH + L-2-Amino-acetoacetate  (cytosol)
   Genes: NC_010655_1_234

2. Tyramine:oxygen oxidoreductase(deaminating)(flavin-containing), EC 1.4.3.4
   H2O + O2 + Tyramine => H2O2 + NH3 + 4-Hydroxyphenylacetaldehyde  (cytosol)
   Genes: NC_010655_1_1492 or NC_010655_1_769

3. Aminoacetone:oxygen oxidoreductase(deaminating)(flavin-containing), EC 1.4.3.4
   H2O + O2 + Aminoacetone => H2O2 + NH3 + 2-Oxopropanal  (cytosol)
   Genes: NC_010655_1_1492 or NC_010655_1_769

4. Phenethylamine:oxygen oxidoreductase (deaminating), EC 1.4.3.4
   H2O + O2 + Phenethylamine => H2O2 + NH3 + alpha-Tolualdehyde  (cytosol)
   Genes: NC_010655_1_1492 or NC_010655_1_769

5. 4-(2-Aminoethyl)-1,2-benzenediol:oxygen oxidoreductase(deaminating)(flavin-containing), EC 1.4.3.4
   H2O + O2 + Dopamine => H2O2 + NH3 + Protocatechuatealdehyde  (cytosol)
   Genes: NC_010655_1_1492 or NC_010655_1_769

Genes: NC_010655_1_234, NC_010655_1_1492, NC_010655_1_769